One subsystem of AGORA2 Salmonella enterica subsp enterica serovar Typhimurium str STm8, a genome-scale metabolic model of Salmonella enterica subsp enterica serovar Typhimurium str STm8, version 2.01: 22 reactions and 24 genes.

- 2-oxoadipate(2-) + Coenzyme A + Nicotinamide adenine dinucleotide → Carbon dioxide + glutaryl-CoA(5-) + Nicotinamide adenine dinucleotide - reduced in the cytosol. 2-oxodipate:lipoamide 2-oxidoreductase(decarboxylating and acceptor-succinylating), encoded by WP_000972957.1.
- N2-Acetyl-L-aminoadipyl-delta-phosphate + Nicotinamide adenine dinucleotide phosphate - reduced → N2-Acetyl-L-aminoadipate semialdehyde + Nicotinamide adenine dinucleotide phosphate + hydrogenphosphate in the cytosol. Lysine biosynthesis AAA pathway 2/AcetylCoA to Lysine, encoded by WP_001289141.1 or B576_RS38595 or WP_000799940.1.
- Water + Lysopine + Nicotinamide adenine dinucleotide phosphate ⇌ proton + L-lysine + Nicotinamide adenine dinucleotide phosphate - reduced + Pyruvate in the cytosol. N2-(D-1-carboxylethyl)-L-lysine:NADP+ oxidoreductase (L-lysine-forming), encoded by WP_000412195.1 or B576_RS47040.
- L-lysine ⇌ (3S)-3,6-Diaminohexanoate in the cytosol. Lysine 2,3-aminomutase (EC 5.4.3.2), encoded by B576_RS35210.
- proton + L-lysine → 1,5-Diaminopentane + Carbon dioxide in the cytosol. lysine decarboxylase (EC 4.1.1.18), encoded by (WP_001278579.1 or WP_000978690.1) or B576_RS44525 or B576_RS33940.
- 1,5-Diaminopentane + 2-Oxoglutarate → L-glutamate + Water + proton + Piperideine in the cytosol. Cadaverine aminotranferase, no gene assigned.
- 5-Aminopentanoate + 2-Oxoglutarate ⇌ L-glutamate + 5-Oxopentanoate in the cytosol. 5-aminopentanoate:2-oxoglutarate aminotransferase (EC 2.6.1.48), no gene assigned.
- 2-Oxoglutarate + N-Succinyl-LL-2,6-diaminoheptanedioate ⇌ L-glutamate + N-Succinyl-2-L-amino-6-oxoheptanedioate in the cytosol. succinyldiaminopimelate transaminase (EC 2.6.1.17), encoded by 1218148.3.3555_8.peg.
- Water + Nicotinamide adenine dinucleotide + 5-Oxopentanoate ⇌ Glutarate + 2 proton + Nicotinamide adenine dinucleotide - reduced in the cytosol. glutarate-semialdehyde:NAD+ oxidoreductase (EC 1.2.1.20), no gene assigned.
- ATP + Coenzyme A + Glutarate → ADP + glutaryl-CoA(5-) + hydrogenphosphate in the cytosol. glutaryl-CoA synthetase (EC 6.2.1.6), no gene assigned.
- 2 Water + Nicotinamide adenine dinucleotide + Piperideine → 5-Aminopentanoate + proton + Nicotinamide adenine dinucleotide - reduced in the cytosol. Piperideine dehydrogenase (EC 1.5.1), no gene assigned.
- L-lysine ⇌ D-lysine in the cytosol. Lysine racemase, encoded by B576_RS39290 or B576_RS45800.
- D-lysine ⇌ 2,5-Diaminohexanoate in the cytosol. D-2,6-Diaminohexanoic acid 5,6-aminomutase, encoded by WP_000045268.1.
- L-Aspartate 4-semialdehyde + Pyruvate ⇌ 4-hydroxy-tetrahydrodipicolinate + Water + proton in the cytosol. 4-hydroxy-tetrahydrodipicolinate synthase, encoded by 1218148.3.2638.peg.
- 4-hydroxy-tetrahydrodipicolinate + proton + Nicotinamide adenine dinucleotide - reduced ⇌ Water + Nicotinamide adenine dinucleotide + 2,3,4,5-Tetrahydrodipicolinate in the cytosol. 4-hydroxy-tetrahydrodipicolinate reductase, encoded by 1218148.3.79.peg.
- Water + Succinyl-CoA + 2,3,4,5-Tetrahydrodipicolinate → Coenzyme A + N-Succinyl-2-L-amino-6-oxoheptanedioate in the cytosol. tetrahydrodipicolinate succinylase (EC 2.3.1.117), encoded by 1218148.3.248.peg.
- Water + N6-Acetyl-LL-2,6-diaminoheptanedioate ⇌ LL-2,6-Diaminoheptanedioate + Acetate in the cytosol. N-acetyl-L,L-diaminopimelate deacetylase (EC 3.5.1.47), encoded by 1218148.3.4060_17.peg.
- LL-2,6-Diaminoheptanedioate ⇌ meso-2,6-Diaminoheptanedioate in the cytosol. diaminopimelate epimerase (EC 5.1.1.7), encoded by B576_RS39120 or WP_001160671.1.
- meso-2,6-Diaminoheptanedioate + proton → Carbon dioxide + L-lysine in the cytosol. diaminopimelate decarboxylase (EC 4.1.1.20), encoded by 1218148.3.2353_21.peg.
- S-Adenosyl-L-methionine + Peptidyl-L-lysine → Protein N6-Methyl-L-Lysine + S-Adenosyl-L-homocysteine in the cytosol. HMR 6975 (EC 2.1.1.43), encoded by B576_RS46355.
- Protein N6-Methyl-L-Lysine + S-Adenosyl-L-methionine → Protein N6,N6-dimethyl-L-lysine + S-Adenosyl-L-homocysteine in the cytosol. S-Adenosyl-L-Methionine:Cytochrome-C-L-Lysine N6-Methyltransferase (EC 2.1.1.43), encoded by B576_RS46355.
- Water + N-Succinyl-LL-2,6-diaminoheptanedioate → LL-2,6-Diaminoheptanedioate + Succinate in the cytosol. succinyl-diaminopimelate desuccinylase (EC 3.5.1.18), encoded by 1218148.3.2632.peg.

Genes: WP_000972957.1, 1218148.3.79.peg, 1218148.3.2638.peg, WP_001289141.1, B576_RS38595, WP_000799940.1, WP_000412195.1, B576_RS47040, WP_000045268.1, 1218148.3.4060_17.peg, 1218148.3.2353_21.peg, B576_RS39120, WP_001160671.1, B576_RS46355, B576_RS35210, WP_001278579.1, WP_000978690.1, B576_RS44525, B576_RS33940, B576_RS39290, B576_RS45800, 1218148.3.2632.peg, 1218148.3.3555_8.peg, 1218148.3.248.peg

Subsystem: Lysine metabolism